A KEGG organism pathway
Organism: Streptococcus thermophilus ASCC 1275 (Prokaryotes > Bacteria > Bacilli > Streptococcus)
Genes are placed on KEGG's reference pathway by orthology. The organism may not use every step.
Only part of this genome's gene assignments is listed here.

## Reactions
  L-Aspartate => 4-Phospho-L-aspartate. ATP + L-Aspartate <=> ADP + 4-Phospho-L-aspartate (R00480, EC 2.7.2.4). Catalysed by aspartate kinase: T303_03055.
  Pyruvate + L-Aspartate 4-semialdehyde => (2S,4S)-4-Hydroxy-2,3,4,5-tetrahydrodipicolinate. L-Aspartate 4-semialdehyde + Pyruvate <=> (2S,4S)-4-Hydroxy-2,3,4,5-tetrahydrodipicolinate + H2O (R10147, EC 4.3.3.7). Catalysed by 4-hydroxy-tetrahydrodipicolinate synthase: T303_07425.
  (2S,4S)-4-Hydroxy-2,3,4,5-tetrahydrodipicolinate => 2,3,4,5-Tetrahydrodipicolinate. 2,3,4,5-Tetrahydrodipicolinate + NAD+ + H2O <=> (2S,4S)-4-Hydroxy-2,3,4,5-tetrahydrodipicolinate + NADH + H+ (R04198, EC 1.17.1.8). Catalysed by 4-hydroxy-tetrahydrodipicolinate reductase: T303_03230.
  (2S,4S)-4-Hydroxy-2,3,4,5-tetrahydrodipicolinate => 2,3,4,5-Tetrahydrodipicolinate. 2,3,4,5-Tetrahydrodipicolinate + NADP+ + H2O <=> (2S,4S)-4-Hydroxy-2,3,4,5-tetrahydrodipicolinate + NADPH + H+ (R04199, EC 1.17.1.8). Catalysed by 4-hydroxy-tetrahydrodipicolinate reductase: T303_03230.

## Other genes on the map
  T303_07430: aspartate-semialdehyde dehydrogenase [K00133; EC 1.2.1.11]

This pathway is Monobactam biosynthesis - Streptococcus thermophilus ASCC 1275.
KEGG pathway sthe00261
Class: Metabolism > Biosynthesis of other secondary metabolites
